One subsystem of Model Exported from COBRA Toolbox (emilpaulitz/PCM), a genome-scale metabolic model of an organism or community that the file does not name: 11 reactions and 6 genes.

reaction | equation | compartment | EC | gene rule | PMID
L-tyrosine:2-oxoglutarate aminotransferase | alpha-Ketoglutarate, 2-Oxoglutarate + H+, proton + L-Tyrosine + 0.00417876 prot_P0DI07 => Glutamate + 3-(4-Hydroxyphenyl)pyruvate | chloroplast | 2.6.1.1, 2.6.1.9 | At1g71920 | -
L-tyrosine:2-oxoglutarate aminotransferase (reversible) | Glutamate + 3-(4-Hydroxyphenyl)pyruvate + 0.0225682 prot_P0DI07 => alpha-Ketoglutarate, 2-Oxoglutarate + H+, proton + L-Tyrosine | chloroplast | 2.6.1.1, 2.6.1.9 | At1g71920 | -
L-tyrosine:2-oxoglutarate aminotransferase | alpha-Ketoglutarate, 2-Oxoglutarate + H+, proton + L-Tyrosine + 0.00456989 prot_Q9SIE1 => Glutamate + 3-(4-Hydroxyphenyl)pyruvate | chloroplast | 2.6.1.1, 2.6.1.9 | At2g22250 | -
L-tyrosine:2-oxoglutarate aminotransferase (reversible) | Glutamate + 3-(4-Hydroxyphenyl)pyruvate + 0.0246806 prot_Q9SIE1 => alpha-Ketoglutarate, 2-Oxoglutarate + H+, proton + L-Tyrosine | chloroplast | 2.6.1.1, 2.6.1.9 | At2g22250 | -
L-tyrosine:2-oxoglutarate aminotransferase | alpha-Ketoglutarate, 2-Oxoglutarate + H+, proton + L-Tyrosine + 0.00446514 prot_P46248 => Glutamate + 3-(4-Hydroxyphenyl)pyruvate | chloroplast | 2.6.1.1, 2.6.1.9 | At4g31990 | -
L-tyrosine:2-oxoglutarate aminotransferase (reversible) | Glutamate + 3-(4-Hydroxyphenyl)pyruvate + 0.0241149 prot_P46248 => alpha-Ketoglutarate, 2-Oxoglutarate + H+, proton + L-Tyrosine | chloroplast | 2.6.1.1, 2.6.1.9 | At4g31990 | -
L-tyrosine:2-oxoglutarate aminotransferase | alpha-Ketoglutarate, 2-Oxoglutarate + H+, proton + L-Tyrosine + 0.00417876 prot_B9DHD3 => Glutamate + 3-(4-Hydroxyphenyl)pyruvate | chloroplast | 2.6.1.1, 2.6.1.9 | At5g10330 | -
L-tyrosine:2-oxoglutarate aminotransferase (reversible) | Glutamate + 3-(4-Hydroxyphenyl)pyruvate + 0.0225682 prot_B9DHD3 => alpha-Ketoglutarate, 2-Oxoglutarate + H+, proton + L-Tyrosine | chloroplast | 2.6.1.1, 2.6.1.9 | At5g10330 | -
L-tyrosine:2-oxoglutarate aminotransferase | alpha-Ketoglutarate, 2-Oxoglutarate + H+, proton + L-Tyrosine + 0.00438656 prot_P46644 => Glutamate + 3-(4-Hydroxyphenyl)pyruvate | chloroplast | 2.6.1.1, 2.6.1.9 | At5g11520 | -
L-tyrosine:2-oxoglutarate aminotransferase (reversible) | Glutamate + 3-(4-Hydroxyphenyl)pyruvate + 0.0236905 prot_P46644 => alpha-Ketoglutarate, 2-Oxoglutarate + H+, proton + L-Tyrosine | chloroplast | 2.6.1.1, 2.6.1.9 | At5g11520 | -
4-hydroxyphenylpyruvate:oxygen oxidoreductase (hydroxylating,decarboxylating); 1.13.11.27 | O2, oxygen + 3-(4-Hydroxyphenyl)pyruvate + 7.53333 prot_P93836 => Homogentisate + CO2, carbon dioxide | chloroplast | 1.13.11.27 | At1g06570 | -

Genes: At1g71920, At2g22250, At4g31990, At5g10330, At5g11520, At1g06570

Subsystem: MetaCyc:L-tyrosine degradation I